KB1 (AGStecher/OMM12-Resource): pyrimidine deoxyribonucleotide phosphorylation
Organism: Enterococcus faecalis
15 reactions and 2 genes.

1. ATP:2'-deoxy-5-hydroxymethylcytidine-5'-diphosphate phosphotransferase (rxn00107_c0), EC 2.7.4.6
   ATP + 2'-Deoxy-5-hydroxymethylcytidine-5'-diphosphate <=> ADP + 2'-Deoxy-5-hydroxymethylcytidine-5'-triphosphate  (cytosol)

2. ATP:UDP phosphotransferase (rxn00117_c0), EC 2.7.4.6
   ATP + UDP <=> ADP + UTP  (cytosol)

3. ATP:GDP phosphotransferase (rxn00237_c0), EC 2.7.4.6
   ATP + GDP <=> ADP + GTP  (cytosol)

4. ATP:nucleoside-diphosphate phosphotransferase (rxn00238_c0), EC 2.7.4.6
   ATP + NDP <=> ADP + NTP  (cytosol)

5. ATP:CDP phosphotransferase (rxn00409_c0), EC 2.7.4.6
   ATP + CDP <=> ADP + CTP  (cytosol)

6. ATP:IDP phosphotransferase (rxn00515_c0), EC 2.7.4.6
   ATP + IDP <=> ADP + ITP  (cytosol)

7. ATP:dADP phosphotransferase (rxn00839_c0), EC 2.7.4.6
   ATP + dADP <=> ADP + dATP  (cytosol)

8. ATP:dGDP phosphotransferase (rxn01353_c0), EC 2.7.4.6
   ATP + dGDP <=> ADP + dGTP  (cytosol)

9. ATP:dTMP phosphotransferase (rxn01513_c0), EC 2.7.4.12, 2.7.4.13, 2.7.4.9
   H+ + ATP + dTMP <=> ADP + dTDP  (cytosol)
   Genes: QQR11155_1

10. ATP:dTDP phosphotransferase (rxn01512_c0), EC 2.7.4.6
   ATP + dTDP <=> ADP + TTP  (cytosol)

11. ATP:dUMP phosphotransferase (rxn01517_c0), EC 2.7.4.12, 2.7.4.13, 2.7.4.9
   H+ + ATP + dUMP <=> ADP + dUDP  (cytosol)
   Genes: QQR11155_1

12. ATP:dUDP phosphotransferase (rxn01678_c0), EC 2.7.4.6
   ATP + dUDP <=> ADP + dUTP  (cytosol)

13. ATP:dCDP phosphotransferase (rxn01673_c0), EC 2.7.4.6
   ATP + dCDP <=> ADP + dCTP  (cytosol)

14. ATP:dIDP phosphotransferase (rxn02517_c0), EC 2.7.4.6
   ATP + dIDP <=> ADP + dITP  (cytosol)

15. ATP:deoxynucleoside-phosphate phosphotransferase (rxn06630_c0), EC 2.7.4.25, 2.7.4.14, 2.7.4.13
   ATP + Deoxynucleoside phosphate <=> ADP + Deoxynucleoside diphosphate  (cytosol)
   Genes: QQR12170_1

Genes: QQR11155_1, QQR12170_1